Membrane Lipid Metabolism in Anaerofustis stercorihominis DSM 17244
Subsystem of Anaerofustis stercorihominis DSM 17244 (cgj-tang/MAMBO_MCMC_run), a genome-scale metabolic model of Anaerofustis stercorihominis DSM 17244. It holds 24 reactions and 6 genes.
The model file names no subsystems; reactions are grouped by the subsystem or pathway that their identifiers have in BiGG, VMH, KEGG or MetaCyc, so a group may be only a fragment of its pathway.

reaction | equation | compartment | EC | gene rule | PMID
acetyl-CoA C-acetyltransferase | 2 Acetyl-CoA <-> Acetoacetyl-CoA + CoA | cytosol | 2.3.1.9 | 6666666.58838.peg.1150 [g29] or 6666666.58838.peg.1150 [g29] | -
3-hydroxyacyl-CoA dehydrogenase (acetoacetyl-CoA) | Acetoacetyl-CoA + H+ + NADH <-> (S)-3-hydroxybutanoyl-CoA(4-) + NAD+ | cytosol | 1.1.1.35 | 6666666.58838.peg.1148 [g258] | -
3-hydroxyacyl-CoA dehydratase (3-hydroxybutanoyl-CoA) | (S)-3-hydroxybutanoyl-CoA(4-) <-> crotonoyl-CoA(4-) + H2O | cytosol | 4.2.1.17 | 6666666.58838.peg.272 [g172] | -
acetyl-CoA C-acyltransferase (butanoyl-CoA) (r) | Acetyl-CoA + Butanoyl-CoA <-> 3-Oxohexanoyl-CoA + CoA | cytosol | 2.3.1.16 | 6666666.58838.peg.1150 [g29] or 6666666.58838.peg.1150 [g29] | -
3-hydroxyacyl-CoA dehydrogenase (3-oxohexanoyl-CoA) | 3-Oxohexanoyl-CoA + H+ + NADH <-> (S)-3-Hydroxyhexanoyl-CoA + NAD+ | cytosol | 1.1.1.35 | 6666666.58838.peg.1148 [g258] | -
3-hydroxyacyl-CoA dehydratase (3-hydroxyhexanoyl-CoA) | (S)-3-Hydroxyhexanoyl-CoA <-> H2O + trans-Hex-2-enoyl-CoA | cytosol | 4.2.1.17 | 6666666.58838.peg.272 [g172] | -
acetyl-CoA C-acyltransferase (hexanoyl-CoA) (r) | Acetyl-CoA + Hexanoyl-CoA (n-C6:0CoA) <-> 3-Oxooctanoyl-CoA + CoA | cytosol | 2.3.1.16 | 6666666.58838.peg.1150 [g29] | -
3-hydroxyacyl-CoA dehydrogenase (3-oxooctanoyl-CoA) | 3-Oxooctanoyl-CoA + H+ + NADH <-> (S)-3-Hydroxyoctanoyl-CoA + NAD+ | cytosol | 1.1.1.35 | 6666666.58838.peg.1148 [g258] | -
3-hydroxyacyl-CoA dehydratase (3-hydroxyoctanoyl-CoA) | (S)-3-Hydroxyoctanoyl-CoA <-> H2O + trans-Oct-2-enoyl-CoA | cytosol | 4.2.1.17 | 6666666.58838.peg.272 [g172] | -
acetyl-CoA C-acyltransferase (octanoyl-CoA) (r) | Acetyl-CoA + Octanoyl-CoA (n-C8:0CoA) <-> 3-Oxodecanoyl-CoA + CoA | cytosol | 2.3.1.16 | 6666666.58838.peg.1150 [g29] | -
3-hydroxyacyl-CoA dehydrogenase (3-oxodecanoyl-CoA) | 3-Oxodecanoyl-CoA + H+ + NADH <-> (S)-3-Hydroxydecanoyl-CoA + NAD+ | cytosol | 1.1.1.35 | 6666666.58838.peg.1148 [g258] | -
3-hydroxyacyl-CoA dehydratase (3-hydroxydecanoyl-CoA) | (S)-3-Hydroxydecanoyl-CoA <-> trans-Dec-2-enoyl-CoA + H2O | cytosol | 4.2.1.17 | 6666666.58838.peg.272 [g172] | -
acetyl-CoA C-acyltransferase (decanoyl-CoA) (r) | Acetyl-CoA + Decanoyl-CoA (n-C10:0CoA) <-> 3-Oxododecanoyl-CoA + CoA | cytosol | 2.3.1.16 | 6666666.58838.peg.1150 [g29] | -
3-hydroxyacyl-CoA dehydrogenase (3-oxododecanoyl-CoA) | 3-Oxododecanoyl-CoA + H+ + NADH <-> (S)-3-Hydroxydodecanoyl-CoA + NAD+ | cytosol | 1.1.1.35 | 6666666.58838.peg.1148 [g258] | -
3-hydroxyacyl-CoA dehydratase (3-hydroxydodecanoyl-CoA) | (S)-3-Hydroxydodecanoyl-CoA <-> trans-Dodec-2-enoyl-CoA + H2O | cytosol | 4.2.1.17 | 6666666.58838.peg.272 [g172] | -
acetyl-CoA C-acyltransferase (dodecanoyl-CoA) (r) | Acetyl-CoA + Dodecanoyl-CoA (n-C12:0CoA) <-> 3-Oxotetradecanoyl-CoA + CoA | cytosol | 2.3.1.16 | 6666666.58838.peg.1150 [g29] | -
3-hydroxyacyl-CoA dehydrogenase (3-oxotetradecanoyl-CoA) | 3-Oxotetradecanoyl-CoA + H+ + NADH <-> (S)-3-Hydroxytetradecanoyl-CoA + NAD+ | cytosol | 1.1.1.35 | 6666666.58838.peg.1148 [g258] | -
3-hydroxyacyl-CoA dehydratase (3-hydroxytetradecanoyl-CoA) | (S)-3-Hydroxytetradecanoyl-CoA <-> H2O + trans-Tetradec-2-enoyl-CoA | cytosol | 4.2.1.17 | 6666666.58838.peg.272 [g172] | -
acetyl-CoA C-acyltransferase (tetradecanoyl-CoA) (r) | Acetyl-CoA + Tetradecanoyl-CoA (n-C14:0CoA) <-> 3-oxopalmitoyl-CoA(4-) + CoA | cytosol | 2.3.1.16 | 6666666.58838.peg.1150 [g29] | -
3-hydroxyacyl-CoA dehydrogenase (3-oxohexadecanoyl-CoA) | 3-oxopalmitoyl-CoA(4-) + H+ + NADH <-> (S)-3-Hydroxyhexadecanoyl-CoA + NAD+ | cytosol | 1.1.1.35 | 6666666.58838.peg.1148 [g258] | -
3-hydroxyacyl-CoA dehydratase (3-hydroxyhexadecanoyl-CoA) | (S)-3-Hydroxyhexadecanoyl-CoA <-> H2O + trans-Hexadec-2-enoyl-CoA | cytosol | 4.2.1.17 | 6666666.58838.peg.272 [g172] | -
Acetyl-CoA ACP transacylase | acyl carrier protein + Acetyl-CoA <-> Acetyl-ACP + CoA | cytosol | 2.3.1.38 | 6666666.58838.peg.2001 [g16] and 6666666.58838.peg.2006 [g17] | -
beta-ketoacyl-ACP synthase | Acetyl-ACP + H+ + Malonyl-[acyl-carrier protein] -> acyl carrier protein + Acetoacetyl-ACP + CO2 | cytosol | 2.3.1.41 | 6666666.58838.peg.2001 [g16] and 6666666.58838.peg.2006 [g17] | -
Malonyl-CoA-ACP transacylase | acyl carrier protein + Malonyl-CoA <-> CoA + Malonyl-[acyl-carrier protein] | cytosol | 2.3.1.85 | 6666666.58838.peg.2004 [g2] | -